One subsystem of Path2Models BMID000000142303, a genome-scale metabolic model of Bifidobacterium animalis subsp. lactis Bi-07: 15 reactions and 13 genes.
The model assigns no subsystems; reactions are grouped by the KEGG pathway of their KEGG reaction, so a group may be only a fragment of its pathway. Arrows are two-way because the pipeline did not curate directions.

1. D-fructose-1,6-bisphosphate D-glyceraldehyde-3-phosphate-lyase (glycerone-phosphate-forming), EC 4.1.2.13
   D-fructofuranose 1,6-bisphosphate(4-) <-> D-glyceraldehyde 3-phosphate + glycerone phosphate  (intracellular)
   Genes: W91_0126

2. Sedoheptulose-7-phosphate:D-glyceraldehyde-3-phosphate glycolaldehyde transferase, EC 2.2.1.1
   sedoheptulose 7-phosphate(2-) + D-glyceraldehyde 3-phosphate <-> D-xylulose 5-phosphate(2-) + D-ribose 5-phosphate  (intracellular)
   Genes: W91_0864

3. ATP:D-ribose-5-phosphate diphosphotransferase, EC 2.7.6.1
   H(+) + AMP + 5-phosphoribosyl diphosphate <-> ATP + D-ribose 5-phosphate  (intracellular)
   Genes: W91_0767 or W91_1526

4. ATP:D-ribose 5-phosphotransferase, EC 2.7.1.15
   H(+) + ADP + D-ribose 5-phosphate <-> ATP + beta-D-ribose  (intracellular)
   Genes: W91_1527

5. D-ribose-5-phosphate aldose-ketose-isomerase, EC 5.3.1.20, 5.3.1.6
   D-ribulose 5-phosphate(2-) <-> D-ribose 5-phosphate  (intracellular)
   Genes: W91_0435

6. D-Ribose 1,5-phosphomutase, EC 5.4.2.2, 5.4.2.7
   alpha-D-ribose 1-phosphate(2-) <-> D-ribose 5-phosphate  (intracellular)
   Genes: W91_0441

7. D-Ribulose-5-phosphate 3-epimerase, EC 5.1.3.1
   D-xylulose 5-phosphate(2-) <-> D-ribulose 5-phosphate(2-)  (intracellular)
   Genes: W91_0815

8. 6-phospho-D-gluconate:NADP+ 2-oxidoreductase (decarboxylating), EC 1.1.1.-, 1.1.1.44
   CO(2) + D-ribulose 5-phosphate(2-) + NADPH <-> 6-phosphonatooxy-D-gluconate + NADP(+)  (intracellular)
   Genes: W91_1068

9. 6-Phospho-D-glucono-1,5-lactone lactonohydrolase, EC 3.1.1.31
   H2O + 6-O-phosphono-D-glucono-1,5-lactone <-> H(+) + 6-phosphonatooxy-D-gluconate  (intracellular)
   Genes: W91_1067

10. D-glucose-6-phosphate:NADP+ 1-oxidoreductase, EC 1.1.1.49
   H(+) + 6-O-phosphono-D-glucono-1,5-lactone + NADPH <-> NADP(+) + beta-D-glucose 6-phosphate(2-)  (intracellular)
   Genes: W91_1065

11. alpha-D-Glucose 6-phosphate ketol-isomerase, EC 5.1.3.15, 5.3.1.9
   alpha-D-glucose 6-phosphate(2-) <-> beta-D-glucose 6-phosphate(2-)  (intracellular)
   Genes: W91_0300

12. D-Fructose 6-phosphate:D-glyceraldehyde-3-phosphate glycolaldehyde transferase, EC 2.2.1.1
   D-xylulose 5-phosphate(2-) + D-erythrose 4-phosphate(2-) <-> D-glyceraldehyde 3-phosphate + beta-D-fructofuranose 6-phosphate(2-)  (intracellular)
   Genes: W91_0864

13. sedoheptulose-7-phosphate:D-glyceraldehyde-3-phosphate glyceronetransferase, EC 2.2.1.2
   D-erythrose 4-phosphate(2-) + beta-D-fructofuranose 6-phosphate(2-) <-> sedoheptulose 7-phosphate(2-) + D-glyceraldehyde 3-phosphate  (intracellular)
   Genes: W91_0865

14. alpha-D-Glucose 6-phosphate ketol-isomerase, EC 5.3.1.9
   beta-D-fructofuranose 6-phosphate(2-) <-> alpha-D-glucose 6-phosphate(2-)  (intracellular)
   Genes: W91_0300

15. R02750, EC 2.7.1.15
   H(+) + 2-deoxy-D-ribofuranose 5-phosphate(2-) + ADP <-> ATP + Deoxyribose  (intracellular)
   Genes: W91_1527

Genes: W91_0126, W91_0300, W91_1527, W91_0767, W91_1526, W91_0864, W91_0435, W91_0815, W91_1068, W91_1067, W91_1065, W91_0865, W91_0441

Subsystem: Pentose phosphate pathway